One subsystem of Path2Models BMID000000141285, a genome-scale metabolic model of Escherichia coli O9:H4 (strain HS): 1 reaction and 2 genes.
The model assigns no subsystems; reactions are grouped by the KEGG pathway of their KEGG reaction, so a group may be only a fragment of its pathway. Arrows are two-way because the pipeline did not curate directions.

1. sedoheptulose-7-phosphate:D-glyceraldehyde-3-phosphate glycolaldehydetransferase, EC 2.2.1.-, 2.2.1.1
   sedoheptulose 7-phosphate(2-) + 1-deoxy-1-imino-D-erythrose 4-phosphate ⇌ 3-amino-3-deoxy-D-fructose 6-phosphate + D-ribose 5-phosphate  (intracellular)
   Genes: EcHS_A2594 or EcHS_A3093

Genes: EcHS_A2594, EcHS_A3093

Subsystem: Biosynthesis of ansamycins